Monobactam biosynthesis - Klebsiella pneumoniae JM45
KEGG pathway kpj00261
Organism: Klebsiella pneumoniae JM45 (Prokaryotes > Bacteria > Enterobacteria > Klebsiella)
Derived from the reference map by orthology, which does not show that the pathway is active here.
Class: Metabolism > Biosynthesis of other secondary metabolites

[Reactions]
* L-Aspartate => 4-Phospho-L-aspartate. ATP + L-Aspartate <=> ADP + 4-Phospho-L-aspartate (R00480, EC 2.7.2.4). Catalysed by aspartate kinase: N559_4889; bifunctional aspartokinase / homoserine dehydrogenase 1: N559_4430; bifunctional aspartokinase / homoserine dehydrogenase 2: N559_5045.
* Sulfate => Adenylyl sulfate. ATP + Sulfate <=> Diphosphate + Adenylyl sulfate (R00529, EC 2.7.7.4). Catalysed by sulfate adenylyltransferase subunit 1: N559_1119; sulfate adenylyltransferase subunit 2: N559_1118.
* Pyruvate + L-Aspartate 4-semialdehyde => (2S,4S)-4-Hydroxy-2,3,4,5-tetrahydrodipicolinate. L-Aspartate 4-semialdehyde + Pyruvate <=> (2S,4S)-4-Hydroxy-2,3,4,5-tetrahydrodipicolinate + H2O (R10147, EC 4.3.3.7). Catalysed by 4-hydroxy-tetrahydrodipicolinate synthase: N559_1442, N559_1850, N559_2684.
* (2S,4S)-4-Hydroxy-2,3,4,5-tetrahydrodipicolinate => 2,3,4,5-Tetrahydrodipicolinate. 2,3,4,5-Tetrahydrodipicolinate + NAD+ + H2O <=> (2S,4S)-4-Hydroxy-2,3,4,5-tetrahydrodipicolinate + NADH + H+ (R04198, EC 1.17.1.8). Catalysed by 4-hydroxy-tetrahydrodipicolinate reductase: N559_4393.
* (2S,4S)-4-Hydroxy-2,3,4,5-tetrahydrodipicolinate => 2,3,4,5-Tetrahydrodipicolinate. 2,3,4,5-Tetrahydrodipicolinate + NADP+ + H2O <=> (2S,4S)-4-Hydroxy-2,3,4,5-tetrahydrodipicolinate + NADPH + H+ (R04199, EC 1.17.1.8). Catalysed by 4-hydroxy-tetrahydrodipicolinate reductase: N559_4393.

[Other genes on the map]
* N559_0355: aspartate-semialdehyde dehydrogenase [K00133; EC 1.2.1.11]
* N559_2528: aspartate-semialdehyde dehydrogenase [K00133; EC 1.2.1.11]
